flavin biosynthesis I (bacteria and plants) in an organism or community that the file does not name
Subsystem of L_lactis_310 (DriesClose/Validation-PaRMMoSaHN), a genome-scale metabolic model of an organism or community that the file does not name. It holds 10 reactions and 5 genes.

- 3 H2O + GTP -> PPi + 3 H+ + Formate + 2,5-Diamino-6-(5'-phosphoribosylamino)-4-pyrimidineone in the cytosol. GTP 7,8-8,9-dihydrolase (diphosphate-forming) (EC 3.5.4.25), encoded by MAHDIM_06030. KEGG R00425; MetaNetX MNXR100455.
- H2O + H+ + 2,5-Diamino-6-(5'-phosphoribosylamino)-4-pyrimidineone -> NH3 + 5-Amino-6--5-phosphoribosylaminouracil in the cytosol. 2,5-Diamino-6-hydroxy-4-(5-phosphoribosylamino)-pyrimidine 2-aminohydrolase (EC 3.5.4.26), encoded by MAHDIM_06020. KEGG R03459; MetaNetX MNXR97435.
- NADP + 5-Amino-6--5-phosphoribitylaminouracil <-> H+ + NADPH + 5-Amino-6--5-phosphoribosylaminouracil in the cytosol. 5-amino-6-(5-phosphoribitylamino)uracil:NADP+ 1'-oxidoreductase (EC 1.1.1.193), encoded by MAHDIM_06020. KEGG R03458; MetaNetX MNXR95898.
- D-Ribulose5-phosphate -> H+ + Formate + 3-4-dihydroxy-2-butanone4-phosphate in the cytosol. D-ribulose 5-phosphate formate-lyase (L-3,4-dihydroxybutan-2-one 4-phosphate-forming) (EC 4.1.99.12), encoded by MAHDIM_06030. KEGG R07281; MetaNetX MNXR97178.
- 4--1-D-Ribitylamino-5-aminouracil + 3-4-dihydroxy-2-butanone4-phosphate <-> 2 H2O + Phosphate + H+ + 6-7-Dimethyl-8--1-D-ribityllumazine in the cytosol. 5-amino-6-(D-ribitylamino)uracil butanedionetransferase (EC 2.5.1.78), encoded by MAHDIM_06035. KEGG R04457; MetaNetX MNXR97501.
- H+ + 2 6-7-Dimethyl-8--1-D-ribityllumazine -> Riboflavin + 4--1-D-Ribitylamino-5-aminouracil in the cytosol. 6,7-Dimethyl-8-(1-D-ribityl)lumazine:6,7-dimethyl-8-(1-D-ribityl)lumazine 2,3-butanediyltransferase (EC 2.5.1.9), encoded by MAHDIM_06025. KEGG R00066; MetaNetX MNXR103430.
- Riboflavin + ATP -> H+ + ADP + FMN in the cytosol. ATP:riboflavin 5'-phosphotransferase (EC 2.7.1.26), encoded by MAHDIM_06435. KEGG R00549; MetaNetX MNXR103429.
- ATP + FMN <-> PPi + FAD in the cytosol. ATP:FMN adenylyltransferase (EC 2.7.7.2), encoded by MAHDIM_06435. KEGG R00161; MetaNetX MNXR95501.
- H2O + H+ + 2,5-diamino-6-ribitylamino-4(3H)-pyrimidinone 5'-phosphate -> NH3 + 5-Amino-6--5-phosphoribitylaminouracil in the cytosol. 2,5-diamino-6-ribitylamino-4(3H)-pyrimidinone 5'-phosphate deaminase (EC 3.5.4.26), encoded by MAHDIM_06020. KEGG R09377; MetaNetX MNXR112805.
- H2O + 5-Amino-6--5-phosphoribitylaminouracil -> Phosphate + 4--1-D-Ribitylamino-5-aminouracil in the cytosol. pyrimidine phosphatase (EC 3.1.3.104), no gene assigned. KEGG R07280; MetaNetX MNXR96145.